Pentose phosphate pathway in an organism or community that the file does not name
Subsystem of 2015_04_28_model (marichards/methanococcus), a genome-scale metabolic model of an organism or community that the file does not name. It holds 5 reactions and 6 genes.
The model file names no subsystems; reactions are grouped by the subsystem or pathway that their identifiers have in BiGG, VMH, KEGG or MetaCyc, so a group may be only a fragment of its pathway.

- Sedoheptulose7-phosphate + Glyceraldehyde3-phosphate <=> D-Xylulose5-phosphate + ribose-5-phosphate in the cytosol. Sedoheptulose-7-phosphate:D-glyceraldehyde-3-phosphate (EC 2.2.1.1), encoded by mmp1113 or mmp1115.
- D-Ribulose5-phosphate <=> D-Xylulose5-phosphate in the cytosol. D-Ribulose-5-phosphate 3-epimerase (EC 5.1.3.1), encoded by mmp1114.
- ATP + ribose-5-phosphate <=> AMP + PRPP in the cytosol. ATP:D-ribose-5-phosphate pyrophosphotransferase (EC 2.7.6.1), encoded by mmp0410.
- ribose-5-phosphate <=> D-Ribulose5-phosphate in the cytosol. D-Ribose-5-phosphate ketol-isomerase (EC 5.3.1.6), encoded by mmp1189.
- Sedoheptulose7-phosphate + Glyceraldehyde3-phosphate <=> D-fructose-6-phosphate + D-Erythrose4-phosphate in the cytosol. Sedoheptulose-7-phosphate:D-glyceraldehyde-3-phosphate (EC 2.2.1.2), encoded by mmp1308.

Genes: mmp1113, mmp1115, mmp1308, mmp1114, mmp0410, mmp1189